# Biosynthesis of secondary metabolites - Paenibacillus sp. PK1-4R
KEGG pathway papk01110
Organism: Paenibacillus sp. PK1-4R
The steps and any description are KEGG's general ones. This genome's genes are matched to them by orthology.
Only part of this genome's gene assignments is listed here.
Class: Pathway map

## Reactions
  Pyruvate <=> (S)-2-Acetolactate. (S)-2-Acetolactate + CO2 <=> 2 Pyruvate (R00226, EC 2.2.1.6). Catalysed by acetolactate synthase I/III small subunit: ilvN (QNO02_08665).
  2-Oxobutanoate <=> (S)-2-Aceto-2-hydroxybutanoate. Pyruvate + 2-Oxobutanoate <=> (S)-2-Aceto-2-hydroxybutanoate + CO2 (R08648, EC 2.2.1.6). Catalysed by acetolactate synthase I/III small subunit: ilvN.
  3-(Imidazol-4-yl)-2-oxopropyl phosphate <=> L-Histidinol phosphate. L-Histidinol phosphate + 2-Oxoglutarate <=> 3-(Imidazol-4-yl)-2-oxopropyl phosphate + L-Glutamate (R03243, EC 2.6.1.9). Catalysed by histidinol-phosphate aminotransferase: hisC (QNO02_18905).
  L-Glutamyl-tRNA(Glu) <=> (S)-4-Amino-5-oxopentanoate. L-Glutamyl-tRNA(Glu) + NADPH + H+ <=> (S)-4-Amino-5-oxopentanoate + tRNA(Glu) + NADP+ (R04109, EC 1.2.1.70). Catalysed by glutamyl-tRNA reductase: hemA (QNO02_23945).
  Glycine <=> Ammonia. Glycine + Tetrahydrofolate + NAD+ <=> 5,10-Methylenetetrahydrofolate + Ammonia + CO2 + NADH + H+ (R01221, EC 1.4.1.27). Catalysed by glycine cleavage system T protein (aminomethyltransferase): gcvT (QNO02_23275).
  6,7-Dimethyl-8-(D-ribityl)lumazine <=> Riboflavin. 2 6,7-Dimethyl-8-(D-ribityl)lumazine <=> Riboflavin + 5-Amino-6-(1-D-ribitylamino)uracil (R00066, EC 2.5.1.9). Catalysed by riboflavin synthase: ribE (QNO02_19230).
  2-C-Methyl-D-erythritol 2,4-cyclodiphosphate <=> 1-Hydroxy-2-methyl-2-butenyl 4-diphosphate. 2-C-Methyl-D-erythritol 2,4-cyclodiphosphate + 2 Reduced ferredoxin <=> 1-Hydroxy-2-methyl-2-butenyl 4-diphosphate + H2O + 2 Oxidized ferredoxin (R08689, EC 1.17.7.1). Catalysed by (E)-4-hydroxy-3-methylbut-2-enyl-diphosphate synthase: ispG (QNO02_23975).
  2-C-Methyl-D-erythritol 2,4-cyclodiphosphate <=> 1-Hydroxy-2-methyl-2-butenyl 4-diphosphate. 1-Hydroxy-2-methyl-2-butenyl 4-diphosphate + H2O + Oxidized flavodoxin <=> 2-C-Methyl-D-erythritol 2,4-cyclodiphosphate + Reduced flavodoxin (R10859, EC 1.17.7.3). Catalysed by (E)-4-hydroxy-3-methylbut-2-enyl-diphosphate synthase: ispG.
  L-Methionine <=> S-Adenosyl-L-methionine. Orthophosphate + Diphosphate + S-Adenosyl-L-methionine <=> ATP + L-Methionine + H2O (R00177, EC 2.5.1.6). Catalysed by S-adenosylmethionine synthetase: metK (QNO02_27345).
  2-Dehydro-3-deoxy-D-arabino-heptonate 7-phosphate <=> 3-Dehydroquinate. 2-Dehydro-3-deoxy-D-arabino-heptonate 7-phosphate <=> 3-Dehydroquinate + Orthophosphate (R03083, EC 4.2.3.4). Catalysed by 3-dehydroquinate synthase: aroB (QNO02_18945).
  Phenylpyruvate <=> L-Phenylalanine. L-Phenylalanine + 2-Oxoglutarate <=> Phenylpyruvate + L-Glutamate (R00694, EC 2.6.1.9). Catalysed by histidinol-phosphate aminotransferase: hisC.
  Acetyl-CoA <=> Malonyl-CoA. ATP + Acetyl-CoA + HCO3- <=> ADP + Orthophosphate + Malonyl-CoA (R00742, EC 6.4.1.2). Catalysed by acetyl-CoA carboxylase, biotin carboxylase subunit: accC (QNO02_19505).
  Pyruvate <=> Phosphoenolpyruvate. ATP + Pyruvate <=> ADP + Phosphoenolpyruvate (R00200, EC 2.7.1.40). Catalysed by pyruvate kinase: pyk (QNO02_09460).
  L-Tyrosine <=> 3-(4-Hydroxyphenyl)pyruvate. L-Tyrosine + 2-Oxoglutarate <=> 3-(4-Hydroxyphenyl)pyruvate + L-Glutamate (R00734, EC 2.6.1.9). Catalysed by histidinol-phosphate aminotransferase: hisC.
  L-Serine <=> Pyruvate. L-Serine <=> Pyruvate + Ammonia (R00220, EC 4.3.1.19). Catalysed by threonine dehydratase: ilvA (QNO02_03770).
  D-Glyceraldehyde 3-phosphate <=> Glycerone phosphate (R01015, EC 5.3.1.1). Catalysed by triosephosphate isomerase (TIM): tpiA (QNO02_00920).
  D-Glyceraldehyde 3-phosphate <=> 3-Phospho-D-glyceroyl phosphate. D-Glyceraldehyde 3-phosphate + Orthophosphate + NAD+ <=> 3-Phospho-D-glyceroyl phosphate + NADH + H+ (R01061, EC 1.2.1.12). Catalysed by glyceraldehyde 3-phosphate dehydrogenase (phosphorylating): gap (QNO02_00910).
  Isocitrate <=> Oxalosuccinate. Isocitrate + NADP+ <=> Oxalosuccinate + NADPH + H+ (R01899, EC 1.1.1.42). Catalysed by isocitrate dehydrogenase: icd (QNO02_09485).
  Oxalosuccinate <=> 2-Oxoglutarate. Oxalosuccinate <=> 2-Oxoglutarate + CO2 (R00268, EC 1.1.1.42). Catalysed by isocitrate dehydrogenase: icd.
  (S)-Malate <=> Fumarate. (S)-Malate <=> Fumarate + H2O (R01082, EC 4.2.1.2). Catalysed by fumarate hydratase, class II: fumC (QNO02_17125).
  6-Phospho-D-gluconate <=> D-Ribulose 5-phosphate. 6-Phospho-D-gluconate + NADP+ <=> D-Ribulose 5-phosphate + CO2 + NADPH + H+ (R01528, EC 1.1.1.44). Catalysed by 6-phosphogluconate dehydrogenase: gndA (QNO02_18120), gndA (QNO02_20345), gnd (QNO02_25205).
  6-Phospho-D-gluconate <=> D-Ribulose 5-phosphate. 6-Phospho-D-gluconate + NAD+ <=> D-Ribulose 5-phosphate + CO2 + NADH + H+ (R10221, EC 1.1.1.343). Catalysed by 6-phosphogluconate dehydrogenase: gndA, gnd.
  Succinate <=> Succinyl-CoA. ATP + Succinate + CoA <=> ADP + Orthophosphate + Succinyl-CoA (R00405, EC 6.2.1.5). Catalysed by succinyl-CoA synthetase alpha subunit: sucD (QNO02_10925); succinyl-CoA synthetase beta subunit: sucC (QNO02_10920).
  L-Threonine <=> 2-Oxobutanoate. L-Threonine <=> 2-Oxobutanoate + Ammonia (R00996, EC 4.3.1.19). Catalysed by threonine dehydratase: ilvA.
  Xanthosine 5'-phosphate <=> Xanthine. Xanthosine 5'-phosphate + Diphosphate <=> Xanthine + 5-Phospho-alpha-D-ribose 1-diphosphate (R02142, EC 2.4.2.8). Catalysed by hypoxanthine phosphoribosyltransferase: hpt (QNO02_00300).
  Sulfate <=> Adenylyl sulfate. ATP + Sulfate <=> Diphosphate + Adenylyl sulfate (R00529, EC 2.7.7.4). Catalysed by sulfate adenylyltransferase subunit 2: cysD (QNO02_03910).
  5'-Phosphoribosyl-N-formylglycinamide <=> 2-(Formamido)-N1-(5'-phosphoribosyl)acetamidine. ATP + 5'-Phosphoribosyl-N-formylglycinamide + L-Glutamine + H2O <=> ADP + Orthophosphate + 2-(Formamido)-N1-(5'-phosphoribosyl)acetamidine + L-Glutamate (R04463, EC 6.3.5.3). Catalysed by phosphoribosylformylglycinamidine synthase subunit PurL: purL (QNO02_03705).
  2-(Formamido)-N1-(5'-phosphoribosyl)acetamidine <=> Aminoimidazole ribotide. ATP + 2-(Formamido)-N1-(5'-phosphoribosyl)acetamidine <=> ADP + Orthophosphate + Aminoimidazole ribotide (R04208, EC 6.3.3.1). Catalysed by phosphoribosylformylglycinamidine cyclo-ligase: purM (QNO02_03720).
